Lactobacillus casei strain W14 (Tjmoutinho/Lactobacillus): Glycolysis / Gluconeogenesis
Organism: Lacticaseibacillus casei
22 reactions and 34 genes.
The model file names no subsystems; reactions are grouped by the subsystem or pathway that their identifiers have in BiGG, VMH, KEGG or MetaCyc, so a group may be only a fragment of its pathway.

1. ATP:oxaloacetate carboxy-lyase (transphosphorylating;phosphoenolpyruvate-forming), EC 4.1.1.49
   ATP + Oxaloacetate -> ADP + CO2 + Phosphoenolpyruvate  (cytosol)
   Genes: 1582__SBML_DOTVSBML_DOT__peg_._703

2. ITP:oxaloacetate carboxy-lyase (adding ITP; phosphoenolpyruvate-forming), EC 4.1.1.32
   Oxaloacetate + ITP <-> CO2 + Phosphoenolpyruvate + IDP  (cytosol)
   Genes: 1582__SBML_DOTVSBML_DOT__peg_._899

3. ATP:pyruvate 2-O-phosphotransferase, EC 2.7.1.40
   ATP + Pyruvate <-> ADP + Phosphoenolpyruvate + H+  (cytosol)
   Genes: 1582__SBML_DOTVSBML_DOT__peg_._231

4. 2-phospho-D-glycerate hydro-lyase (phosphoenolpyruvate-forming), EC 4.2.1.11
   2-Phospho-D-glycerate <-> H2O + Phosphoenolpyruvate  (cytosol)
   Genes: 1582__SBML_DOTVSBML_DOT__peg_._1131 or 1582__SBML_DOTVSBML_DOT__peg_._2021 or 1582__SBML_DOTVSBML_DOT__peg_._2022

5. Salicin 6-phosphate glucohydrolase, EC 3.2.1.86
   H2O + Salicin-6P -> beta-D-Glucose 6-phosphate + Saligenin  (cytosol)
   Genes: (1582__SBML_DOTVSBML_DOT__peg_._2804 or 1582__SBML_DOTVSBML_DOT__peg_._543 or 1582__SBML_DOTVSBML_DOT__peg_._748) or (1582__SBML_DOTVSBML_DOT__peg_._2804 or 1582__SBML_DOTVSBML_DOT__peg_._543 or 1582__SBML_DOTVSBML_DOT__peg_._748)

6. beta-D-Glucose 6-phosphate ketol-isomerase, EC 5.3.1.9
   beta-D-Glucose 6-phosphate <-> D-fructose-6-phosphate  (cytosol)
   Genes: 1582__SBML_DOTVSBML_DOT__peg_._2603

7. ATP:beta-D-glucose 6-phosphotransferase, EC 2.7.1.1, 2.7.1.2
   ATP + beta-D-Glucose <-> ADP + H+ + beta-D-Glucose 6-phosphate  (cytosol)
   Genes: 1582__SBML_DOTVSBML_DOT__peg_._867

8. alpha-D-Glucose 6-phosphate ketol-isomerase, EC 5.1.3.15, 5.3.1.9
   D-glucose-6-phosphate <-> beta-D-Glucose 6-phosphate  (cytosol)
   Genes: 1582__SBML_DOTVSBML_DOT__peg_._2603

9. D-Glyceraldehyde-3-phosphate:NAD+ oxidoreductase(phosphorylating), EC 1.2.1.12, 1.2.1.59
   NAD + Phosphate + Glyceraldehyde3-phosphate <-> NADH + H+ + 1,3-Bisphospho-D-glycerate  (cytosol)
   Genes: 1582__SBML_DOTVSBML_DOT__peg_._1134

10. ATP:3-phospho-D-glycerate 1-phosphotransferase, EC 2.7.2.3
   ATP + 3-Phosphoglycerate <-> ADP + 1,3-Bisphospho-D-glycerate  (cytosol)
   Genes: 1582__SBML_DOTVSBML_DOT__peg_._1133

11. 3-phospho-D-glycerate 1,2-phosphomutase, EC 5.4.2.1, 5.4.2.4
   H+ + 1,3-Bisphospho-D-glycerate <-> DPG  (cytosol)
   Genes: 1582__SBML_DOTVSBML_DOT__peg_._1153

12. GTP:oxaloacetate carboxy-lyase (adding GTP;phosphoenolpyruvate-forming), EC 4.1.1.32
   Oxaloacetate + GTP -> CO2 + GDP + Phosphoenolpyruvate  (cytosol)
   Genes: 1582__SBML_DOTVSBML_DOT__peg_._899

13. (S)-Lactate:NAD+ oxidoreductase, EC 1.1.1.27
   NAD + L-Lactate <-> NADH + Pyruvate + H+  (cytosol)
   Genes: (1582__SBML_DOTVSBML_DOT__peg_._1255 or 1582__SBML_DOTVSBML_DOT__peg_._1771 or 1582__SBML_DOTVSBML_DOT__peg_._181 or 1582__SBML_DOTVSBML_DOT__peg_._2143) or (1582__SBML_DOTVSBML_DOT__peg_._1255 or 1582__SBML_DOTVSBML_DOT__peg_._1771 or 1582__SBML_DOTVSBML_DOT__peg_._181 or 1582__SBML_DOTVSBML_DOT__peg_._2143)

14. pyruvate:thiamin diphosphate acetaldehydetransferase (decarboxylating), EC 1.2.4.1, 2.2.1.6, 4.1.1.1
   Pyruvate + TPP + H+ -> CO2 + 2-Hydroxyethyl-ThPP  (cytosol)
   Genes: 1582__SBML_DOTVSBML_DOT__peg_._2379 or (1582__SBML_DOTVSBML_DOT__peg_._177 and 1582__SBML_DOTVSBML_DOT__peg_._178)

15. 2-(alpha-Hydroxyethyl)thiamine diphosphate:lipoamide, EC 1.2.4.1
   Lipoamide + 2-Hydroxyethyl-ThPP <-> TPP + S-Acetyldihydrolipoamide  (cytosol)
   Genes: 1582__SBML_DOTVSBML_DOT__peg_._177 and 1582__SBML_DOTVSBML_DOT__peg_._178

16. acetyl-CoA:enzyme N6-(dihydrolipoyl)lysine S-acetyltransferase, EC 2.3.1.12
   Acetyl-CoA + Dihydrolipoamide <-> CoA + S-Acetyldihydrolipoamide  (cytosol)
   Genes: 1582__SBML_DOTVSBML_DOT__peg_._179

17. D-glyceraldehyde-3-phosphate aldose-ketose-isomerase, EC 5.3.1.1
   Glyceraldehyde3-phosphate <-> Glycerone-phosphate  (cytosol)
   Genes: 1582__SBML_DOTVSBML_DOT__peg_._1132 or 1582__SBML_DOTVSBML_DOT__peg_._2570

18. Arbutin 6-phosphate glucohydrolase, EC 3.2.1.86
   H2O + Arbutin-6P -> Quinol + beta-D-Glucose 6-phosphate  (cytosol)
   Genes: (1582__SBML_DOTVSBML_DOT__peg_._2804 or 1582__SBML_DOTVSBML_DOT__peg_._543 or 1582__SBML_DOTVSBML_DOT__peg_._748) or (1582__SBML_DOTVSBML_DOT__peg_._2804 or 1582__SBML_DOTVSBML_DOT__peg_._543 or 1582__SBML_DOTVSBML_DOT__peg_._748)

19. 2-Phospho-D-glycerate 2,3-phosphomutase, EC 5.4.2.1, 5.4.2.11, 5.4.2.12
   2-Phospho-D-glycerate <-> 3-Phosphoglycerate  (cytosol)
   Genes: 1582__SBML_DOTVSBML_DOT__peg_._2900 or 1582__SBML_DOTVSBML_DOT__peg_._600

20. Ethanol:NAD+ oxidoreductase, EC 1.1.1.1, 1.1.1.71
   NAD + Ethanol <-> NADH + H+ + Acetaldehyde  (cytosol)
   Genes: (1582__SBML_DOTVSBML_DOT__peg_._1401 or 1582__SBML_DOTVSBML_DOT__peg_._2765 or 1582__SBML_DOTVSBML_DOT__peg_._511) or (1582__SBML_DOTVSBML_DOT__peg_._1401 or 1582__SBML_DOTVSBML_DOT__peg_._2765 or 1582__SBML_DOTVSBML_DOT__peg_._511)

21. alpha-D-Glucose 1-phosphate 1,6-phosphomutase, EC 5.4.2.2, 5.4.2.5
   Glucose-1-phosphate <-> D-glucose-6-phosphate  (cytosol)
   Genes: 1582__SBML_DOTVSBML_DOT__peg_._1118 or 1582__SBML_DOTVSBML_DOT__peg_._2687

22. D-glucose 1-epimerase, EC 5.1.3.3
   D-Glucose <-> beta-D-Glucose  (cytosol)
   Genes: 1582__SBML_DOTVSBML_DOT__peg_._1295 or 1582__SBML_DOTVSBML_DOT__peg_._2688 or 1582__SBML_DOTVSBML_DOT__peg_._734

Genes: 1582__SBML_DOTVSBML_DOT__peg_._703, 1582__SBML_DOTVSBML_DOT__peg_._177, 1582__SBML_DOTVSBML_DOT__peg_._178, 1582__SBML_DOTVSBML_DOT__peg_._899, 1582__SBML_DOTVSBML_DOT__peg_._231, 1582__SBML_DOTVSBML_DOT__peg_._2804, 1582__SBML_DOTVSBML_DOT__peg_._543, 1582__SBML_DOTVSBML_DOT__peg_._748, 1582__SBML_DOTVSBML_DOT__peg_._1134, 1582__SBML_DOTVSBML_DOT__peg_._2603, 1582__SBML_DOTVSBML_DOT__peg_._1255, 1582__SBML_DOTVSBML_DOT__peg_._1771, 1582__SBML_DOTVSBML_DOT__peg_._181, 1582__SBML_DOTVSBML_DOT__peg_._2143, 1582__SBML_DOTVSBML_DOT__peg_._1132, 1582__SBML_DOTVSBML_DOT__peg_._2570, 1582__SBML_DOTVSBML_DOT__peg_._179, 1582__SBML_DOTVSBML_DOT__peg_._867, 1582__SBML_DOTVSBML_DOT__peg_._1133, 1582__SBML_DOTVSBML_DOT__peg_._2900, 1582__SBML_DOTVSBML_DOT__peg_._600, 1582__SBML_DOTVSBML_DOT__peg_._1401, 1582__SBML_DOTVSBML_DOT__peg_._2765, 1582__SBML_DOTVSBML_DOT__peg_._511, 1582__SBML_DOTVSBML_DOT__peg_._2379, 1582__SBML_DOTVSBML_DOT__peg_._1131, 1582__SBML_DOTVSBML_DOT__peg_._2021, 1582__SBML_DOTVSBML_DOT__peg_._2022, 1582__SBML_DOTVSBML_DOT__peg_._1153, 1582__SBML_DOTVSBML_DOT__peg_._1118, 1582__SBML_DOTVSBML_DOT__peg_._2687, 1582__SBML_DOTVSBML_DOT__peg_._1295, 1582__SBML_DOTVSBML_DOT__peg_._2688, 1582__SBML_DOTVSBML_DOT__peg_._734